De Novo Triacylglycerol Biosynthesis TG(22:0/18:2(9Z,12Z)/18:1(9Z)) (PW155035)

Organism: Bos taurus
Category: Metabolic
Propagated by homology from PW020688

Summary:
A triglyceride (TG, triacylglycerol, TAG, or triacylglyceride) is an ester derived from glycerol and three fatty acids. Triglycerides are the main constituents of body fat in humans and other animals, as well as vegetable fat. They are also present in the blood to enable the bidirectional transference of adipose fat and blood glucose from the liver, and are a major component of human skin oils. (Wikipedia) De novo biosynthesis of triglycerides is also known as the phosphatidic acid pathway, and it is mainly associated with the liver and adipose tissue. All membrane-localized enzymes are coloured dark green in the image. First, dihydroxyacetone phosphate (or glycerone phosphate) from glycolysis is used by the cytosolic enzyme glycerol-3-phosphate dehydrogenase [NAD(+)] to synthesize sn-glycerol 3-phosphate. Second, the mitochondrial outer membrane enzyme glycerol-3-phosphate acyltransferase esterifies an acyl-group to the sn-1 position of sn-glycerol 3-phosphate to form 1-acyl-sn-glycerol 3-phosphate (lysophosphatidic acid or LPA). The next three steps are localized to the endoplasmic reticulum membrane. The enzyme 1-acyl-sn-glycerol-3-phosphate acyltransferase converts LPA into phosphatidic acid (1,2-diacyl-sn-glycerol 3-phosphate) by esterifying an acyl-group to the sn-2 position of the glycerol backbone. Next, magnesium-dependent phosphatidate phosphatase catalyzes the conversion of phosphatidic acid into diacylglycerol. Last, the enzyme diacylglycerol O-acyltransferase synthesizes triacylglycerol from diacylglycerol and a fatty acyl-CoA.

Reactions among these elements:
1. Dihydroxyacetone phosphate + NADH => Glycerol 3-phosphate + NAD; catalysed by Glycerol-3-phosphate dehydrogenase [NAD(+)], cytoplasmic (GPD1)
2. Docosanoyl-CoA + Glycerol 3-phosphate => Coenzyme A + LysoPA(22:0/0:0); catalysed by Glycerol-3-phosphate acyltransferase (GNPAT)
3. LysoPA(22:0/0:0) + Linoleoyl-CoA => Coenzyme A + PA(22:0/18:2(9Z,12Z)); catalysed by 1-Acyl-sn-glycerol-3-phosphate acyltransferase
4. PA(22:0/18:2(9Z,12Z)) + Water => DG(22:0/18:2(9Z,12Z)/0:0) + Phosphate; catalysed by Phosphatidate phosphatase
5. DG(22:0/18:2(9Z,12Z)/0:0) + Oleoyl-CoA => TG(22:0/18:2(9Z,12Z)/18:1(9Z)) + Coenzyme A; catalysed by Diacylglycerol O-acyltransferase

Proteins:
Glycerol-3-phosphate dehydrogenase [NAD(+)], cytoplasmic (GPD1, Q5EA88)

Metabolites:
Coenzyme A; DG(22:0/18:2(9Z,12Z)/0:0); Dihydroxyacetone phosphate; Docosanoyl-CoA; Glycerol 3-phosphate; Hydrogen Ion; Linoleoyl-CoA; LysoPA(22:0/0:0); NAD; NADH; Oleoyl-CoA; PA(22:0/18:2(9Z,12Z)); Phosphate; TG(22:0/18:2(9Z,12Z)/18:1(9Z)); Water